AGORA2 Bacillus mycoides CER074: Biosynthesis of 12-, 14- and 16-membered macrolides
Organism: Bacillus mycoides CER074
3 reactions and 2 genes.

1. S-Adenosyl-L-methionine: Avermectin B2b aglycone methyltransferase (AAGLYMT)
   Avermectin B2b aglycone + S-Adenosyl-L-methionine <-> S-Adenosyl-L-homocysteine + Avermectin A2b aglycone + H+  (cytosol)
   Genes: WP_002125958.1 or IEY_RS21315

2. S-Adenosyl-L-methionine: Avermectin B1a aglycone methyltransferase (AAMT)
   Avermectin B1a aglycone + S-Adenosyl-L-methionine <-> S-Adenosyl-L-homocysteine + Avermectin A1a aglycone + H+  (cytosol)
   Genes: IEY_RS21315 or WP_002125958.1

3. S-Adenosyl-L-methionine:  Avermectin B1b aglycone methyltransferase (AAMTHT)
   Avermectin B1b aglycone + S-Adenosyl-L-methionine <-> S-Adenosyl-L-homocysteine + Avermectin A1b aglycone + H+  (cytosol)
   Genes: WP_002125958.1 or IEY_RS21315

Genes: WP_002125958.1, IEY_RS21315